bin_169 (David-Lee86/min-com-choc): (Kdo)2-lipid A biosynthesis (P. gingivalis)
Organism: an organism or community that the file does not name
6 reactions and 2 genes.

1. RXN-22250
   a palmitoyl-[acp] + α-Kdo-(2->4)-α-Kdo-(2->6)-lipid IVA (P. gingivalis) -> P. gingivalis Kdo2-lipid A (penta-acylated, bis-phosphorylated) + a soluble [acyl-carrier protein]  (cytosol)
   Genes: (bin_169_contig72_149455_150378_-) or (bin_169_contig6_40139_41062_-)

2. RXN-22253
   P. gingivalis Kdo2-lipid A (penta-acylated, bis-phosphorylated) + H2O -> P. gingivalis Kdo2-lipid A (penta-acylated, 4'-dephosphorylated) + phosphate  (cytosol)

3. RXN-22251
   P. gingivalis Kdo2-lipid A (penta-acylated, 4'-dephosphorylated) + H2O -> P. gingivalis Kdo2-lipid A (3-deacylated, 4'-dephosphorylated) + (3R)-3-hydroxyhexadecanoate + H+  (cytosol)

4. RXN-22252
   P. gingivalis Kdo2-lipid A (penta-acylated, 4'-dephosphorylated) + H2O -> P. gingivalis Kdo2-lipid A (3'-deacylated, 4'-dephosphorylated) + (3R)-3-hydroxy-13-methyltetradecanoate + H+  (cytosol)

5. RXN-22262
   P. gingivalis Kdo2-lipid A (3'-deacylated, 4'-dephosphorylated) + H2O -> P. gingivalis Kdo2-lipid A (3'-deacylated, non-phosphorylated) + phosphate  (cytosol)

6. RXN-22273
   P. gingivalis Kdo2-lipid A (penta-acylated, 4'-dephosphorylated) + H2O -> P. gingivalis Kdo2-lipid A (penta-acylated, non-phosphorylated) + phosphate  (cytosol)

Genes: bin_169_contig72_149455_150378_-, bin_169_contig6_40139_41062_-